Novobiocin biosynthesis - Bacillus sp. Man122
KEGG pathway bacm00401
Organism: Bacillus sp. Man122 (Prokaryotes > Bacteria > Bacilli > Bacillus)
The steps and any description are KEGG's general ones. This genome's genes are matched to them by orthology.
Only part of this genome's gene assignments is listed here.
Class: Metabolism > Biosynthesis of other secondary metabolites

Reactions:
- L-Tyrosine <=> 3-(4-Hydroxyphenyl)pyruvate. L-Tyrosine + 2-Oxoglutarate <=> 3-(4-Hydroxyphenyl)pyruvate + L-Glutamate (R00734, EC 2.6.1.1, 2.6.1.9). Catalysed by aspartate aminotransferase: aspB (MAK48_11350); histidinol-phosphate aminotransferase: hisC (MAK48_11475).
